# Cardiolipin Biosynthesis CL(18:2(9Z,12Z)/20:5(5Z,8Z,11Z,14Z,17Z)/22:5(4Z,7Z,10Z,13Z,16Z)/20:4(5Z,8Z,11Z,14Z)) (SMP0218462)

Organism: Homo sapiens
Category: Metabolic

## Summary
Cardiolipin (CL) is an important component of the inner mitochondrial membrane where it constitutes about 20% of the total lipid composition. It is essential for the optimal function of numerous enzymes that are involved in mitochondrial energy metabolism (Wikipedia). Cardiolipin biosynthesis occurs mainly in the mitochondria, but there also exists an alternative synthesis route for CDP-diacylglycerol that takes place in the endoplasmic reticulum. This second route may supplement this pathway. All membrane-localized enzymes are coloured dark green in the image. First, dihydroxyacetone phosphate (or glycerone phosphate) from glycolysis is used by the cytosolic enzyme glycerol-3-phosphate dehydrogenase [NAD(+)] to synthesize sn-glycerol 3-phosphate. Second, the mitochondrial outer membrane enzyme glycerol-3-phosphate acyltransferase esterifies an acyl-group to the sn-1 position of sn-glycerol 3-phosphate to form 1-acyl-sn-glycerol 3-phosphate (lysophosphatidic acid or LPA). Third, the enzyme 1-acyl-sn-glycerol-3-phosphate acyltransferase converts LPA into phosphatidic acid (PA or 1,2-diacyl-sn-glycerol 3-phosphate) by esterifying an acyl-group to the sn-2 position of the glycerol backbone. PA is then transferred to the inner mitochondrial membrane to continue cardiolipin synthesis. Fourth, magnesium-dependent phosphatidate cytidylyltransferase catalyzes the conversion of PA into CDP-diacylglycerol. Fifth, CDP-diacylglycerol--glycerol-3-phosphate 3-phosphatidyltransferase synthesizes phosphatidylglycerophosphate (PGP). Sixth, phosphatidylglycerophosphatase and protein-tyrosine phosphatase dephosphorylates PGP to form phosphatidylglycerol (PG). Last, cardiolipin synthase catalyzes the synthesis of cardiolipin by transferring a phosphatidyl group from a second CDP-diacylglycerol to PG. It requires a divalent metal cation cofactor.

## References
PMID 16678169, PMID 21173190, PMID 22409430, PMID 16460752, PMID 24549054, PMID 7772607, PMID 14702039, PMID 17974005